blankName (saracardoso/Metabolic_Models): Cholesterol metabolism
Organism: Homo sapiens
57 reactions and 31 genes.

- acetoacetyl-CoA + acetyl-CoA + H2O => CoA + H+ + HMG-CoA in the cytosol. MAR01437 (EC 2.3.3.10), encoded by HMGCS1. PMID 7913309, 11087424, 11108725, 1358203, 7893153. Closed in the default model.
- (R)-5-diphosphomevalonate + ATP => ADP + CO2 + isopentenyl-pPP + Pi in the cytosol. MAR01451 (EC 4.1.1.33), encoded by MVD. PMID 8626466, 11108725, 12121718, 12520181, 12736493, 12913254, 14972328, 15467276, 17180682, 8626466, 9375384.
- dimethylallyl-PP + isopentenyl-pPP => geranyl-PP + PPi in the cytosol. MAR01457 (EC 2.5.1.1, 2.5.1.10, 2.5.1.29), encoded by GGPS1 or FDPS. PMID 10026212, 9741684, 16684881, 11108725, 12121718, 17180682, 7295734, 8119922, 8188698.
- geranyl-PP + isopentenyl-pPP => farnesyl-PP + PPi in the cytosol. MAR01460 (EC 2.5.1.1, 2.5.1.10, 2.5.1.29), encoded by GGPS1 or FDPS. PMID 10026212, 9741684, 16684881, 11108725, 12121718, 17180682, 7295734, 8119922, 8188698.
- H+ + NADH + O2 + provitamin D3 => 27alpha-hydroxy-7-dehydrocholesterol + H2O + NAD+ in the cytosol. MAR01531 (EC 1.14.13.15), encoded by CYP27A1. PMID 11254748, 12581873.
- H+ + NADPH + zymosterol => cholestenol + NADP+ in the cytosol. MAR01570 (EC 1.3.1.72), encoded by DHCR24. PMID 12162789, 9291139, 9638657. Closed in the default model.
- HMG-CoA => acetoacetate + acetyl-CoA in the mitochondria. MAR01577 (EC 4.1.3.4), encoded by HMGCL or HMGCLL1. PMID 8440722, 164460, 8440722.
- acetoacetate + ATP + CoA => acetoacetyl-CoA + AMP + PPi in the mitochondria. MAR01576 (EC 6.2.1.16), encoded by AACS. PMID 4073493. Closed in the default model.
- acetoacetyl-CoA + CoA <=> 2 acetyl-CoA in the peroxisome. MAR03105 (EC 2.3.1.9), encoded by ACAT2. PMID 10064897, 10806397, 1121274, 11330060, 15733928, 1679347, 16927236, 17236799, 1735445, 1979337, 3194209, 6131897, 6378901, 7911016, 8241273.
- 2 H+ + HMG-CoA + 2 NADPH => (R)-mevalonate + CoA + 2 NADP+ in the peroxisome. MAR04630 (EC 1.1.1.34), encoded by HMGCR. PMID 10698924, 11108725, 12454262, 3745272, 3883347. Closed in the default model.
- (R)-mevalonate + ATP => ADP + H+ + (R)-5-phosphomevalonate in the peroxisome. Mevalonate Kinase (ATP) (EC 2.7.1.36), encoded by MVK. PMID 11111079.
- ATP + (R)-5-phosphomevalonate => ADP + (R)-5-diphosphomevalonate in the peroxisome. Phosphomevalonate Kinase (EC 2.7.4.2), encoded by PMVK. PMID 11111079.
- ATP + (R)-5-diphosphomevalonate => ADP + CO2 + isopentenyl-pPP + Pi in the peroxisome. Diphosphomevalonate Decarboxylase (EC 4.1.1.33), encoded by MVD. PMID 8188698.
- isopentenyl-pPP + dimethylallyl-PP => PPi + geranyl-PP in the peroxisome. Dimethylallyltranstransferase (EC 2.5.1.1), encoded by FDPS. PMID 8188698.
- isopentenyl-pPP + geranyl-PP => PPi + farnesyl-PP in the peroxisome. Geranyltranstransferase (EC 2.5.1.10), encoded by FDPS. PMID 8188698.
- isopentenyl-pPP <=> dimethylallyl-PP in the peroxisome. Isopentenyl-Diphosphate D-Isomerase (EC 5.3.3.2), encoded by IDI1 or IDI2. PMID 11111079.
- HMG-CoA => acetyl-CoA + acetoacetate in the peroxisome. Hydroxymethylglutaryl Coenzyme A Lyase (EC 4.1.3.4), encoded by HMGCL. PMID 11111079. Closed in the default model.
- 2 H+ + lanosterol + 3 NADPH + 3 O2 => 4,4-dimethyl-5alpha-cholesta-8,14,24-trien-3beta-ol + formate + 4 H2O + 3 NADP+ in the cytosol. Cytochrome P450 Lanosterol 14-Alpha-Demethylase (NADP) (EC 1.14.14.1), encoded by CYP4F8. PMID 10405341.
- cholesterol + H+ + NADPH + O2 => H2O + NADP+ + 20-hydroxycholesterol in the mitochondria. Cholesterol Monooxygenase, no gene assigned. PMID 1525048. Closed in the default model.
- H+ + NADPH + 2 farnesyl-PP => NADP+ + 2 PPi + squalene in the endoplasmic reticulum. Squalene Synthase (EC 2.5.1.21), encoded by FDFT1. PMID 1318747.
- H+ + NADPH + O2 + squalene => H2O + NADP+ + squalene 2,3-oxide in the endoplasmic reticulum. Squalene Epoxidase, Endoplasmic Reticular (NADP) (EC 1.14.99.7), encoded by SQLE. PMID 1964954.
- squalene 2,3-oxide => lanosterol in the endoplasmic reticulum. Lanosterol Synthase (EC 5.4.99.7), encoded by LSS. PMID 17925399, 17925400, 18830876, 18830877.
- 2 H+ + 3 NADPH + 3 O2 + lanosterol => formate + 4 H2O + 3 NADP+ + 4,4-dimethyl-5alpha-cholesta-8,14,24-trien-3beta-ol in the endoplasmic reticulum. Lanosterol, NADPH:Oxygen Oxidoreductase (14-Methyl Cleaving) (EC 1.14.13.70), encoded by CYP51A1. PMID 11969204, 7946524.
- H+ + NADPH + 4,4-dimethyl-5alpha-cholesta-8,14,24-trien-3beta-ol => NADP+ + 14-demethyllanosterol in the endoplasmic reticulum. C-14 Sterol Reductase (EC 1.3.1.70), encoded by TM7SF2. PMID 16784888. Closed in the default model.
- 3 H+ + 3 NADPH + 3 O2 + 14-demethyllanosterol => 4 H2O + 3 NADP+ + 4alpha-carboxy-4beta-methyl-5alpha-cholesta-8,24-dien-3beta-ol in the endoplasmic reticulum. C-4 Sterol Methyl Oxidase (4, 4-Dimethylzymosterol) (EC 4.2.1.17), encoded by MSMO1.
- NADP+ + 4alpha-carboxy-4beta-methyl-5alpha-cholesta-8,24-dien-3beta-ol => CO2 + H+ + NADPH + 3-keto-4-methylzymosterol in the endoplasmic reticulum. C-3 Sterol Dehydrogenase (4-Methylzymosterol), encoded by NSDHL. PMID 10710235, 14506130.
- NADP+ + O2 + 3-keto-4-methylzymosterol => CO2 + H+ + NADPH + Zymosterol Intermediate 2 in the endoplasmic reticulum. C-4 Methyl Sterol Oxidase, encoded by NSDHL. Closed in the default model.
- H+ + NADPH + Zymosterol Intermediate 2 => NADP+ + zymosterol in the endoplasmic reticulum. C-3 Sterol Keto Reductase (Zymosterol) (EC 4.2.1.17), encoded by HSD17B4. PMID 12829805. Closed in the default model.
- zymosterol => 5alpha-cholesta-7,24-dien-3beta-ol in the endoplasmic reticulum. 3-Beta-Hydroxysteroid-Delta (8), Delta (7)-Isomerase (EC 5.3.3.5), encoded by EBP. PMID 10391219.
- H+ + NADPH + O2 + 5alpha-cholesta-7,24-dien-3beta-ol => 2 H2O + NADP+ + 7-dehydrodesmosterol in the endoplasmic reticulum. Lathosterol Oxidase (EC 1.3.3.2), encoded by SC5D. PMID 10344195.
- H+ + NADPH + 7-dehydrodesmosterol => NADP+ + desmosterol in the endoplasmic reticulum. 7-Dehydrocholesterol Reductase (EC 1.3.1.21), encoded by DHCR7. PMID 9465114.
- FADH2 + desmosterol => cholesterol + FAD in the endoplasmic reticulum. 24-Dehydrocholesterol Reductase [Precursor] (EC 2.3.1.42), encoded by DHCR24. PMID 17984220, 19520779, 19520780. Closed in the default model.
- H+ + NADPH + desmosterol => cholesterol + NADP+ in the endoplasmic reticulum. Desmosterol Reductase, encoded by DHCR24. PMID 17015489, 18216769, 6833883, 11229876. Closed in the default model.
- H+ + NADPH + zymosterol => NADP+ + cholestenol in the endoplasmic reticulum. Delta24-Sterol Reductase (EC 1.3.1.72), encoded by DHCR24. PMID 12162789, 9291139, 9638657. Closed in the default model.
- cholestenol => lathosterol in the endoplasmic reticulum. 3-Beta-Hydroxysteroid-Delta (8), Delta (7)-Isomerase (EC 5.3.3.5), encoded by EBP. PMID 10391219.
- H+ + NADPH + O2 + lathosterol => 2 H2O + NADP+ + provitamin D3 in the endoplasmic reticulum. Lathosterol Oxidase (EC 1.3.3.2), encoded by SC5D or CYP7A1. PMID 10344195.
- H+ + NADPH + provitamin D3 => cholesterol + NADP+ in the endoplasmic reticulum. 7-Dehydrocholesterol Reductase (EC 1.3.1.21), encoded by DHCR7. PMID 15670717.
- NADP+ + lathosterol => H+ + NADPH + 5alpha-cholesta-7,24-dien-3beta-ol in the endoplasmic reticulum. Lanosterol D24-Reductase (EC 1.3.1.72), encoded by DHCR24. PMID 7946524. Closed in the default model.
- lathosterol <=> cholestenol in the endoplasmic reticulum. 5Alpha-Cholest-7-En-3Beta-Ol Delta7-Delta8-Isomerase (EC 5.3.3.5), encoded by EBP. PMID 12133002, 4475632, 5810070.
- NAD+ + O2 + 3-keto-4-methylzymosterol => CO2 + H+ + NADH + Zymosterol Intermediate 2 in the endoplasmic reticulum. C-4 Methyl Sterol Oxidase, encoded by MSMO1 or NSDHL. Closed in the default model.
- 3 H+ + NADP+ + 3-keto-4-methylzymosterol <=> NADPH + 4alpha-methylzymosterol in the endoplasmic reticulum. Hydroxysteroid (17-Beta) Dehydrogenase 7 (EC 1.1.1.270), encoded by HSD17B7. PMID 10544267, 12732193, 12829805.
- 2 H2O + 4alpha-methylzymosterol => CO2 + 6 H+ + zymosterol in the endoplasmic reticulum. Biosynthesis of Steroids Enzyme Catalyzed, no gene assigned. PMID 11108725.
- NAD+ + 4alpha-carboxy-4beta-methyl-5alpha-cholesta-8,24-dien-3beta-ol => CO2 + H+ + NADH + 3-keto-4-methylzymosterol in the endoplasmic reticulum. C-3 Sterol Dehydrogenase (4-Methylzymosterol), encoded by NSDHL. PMID 12829805. Closed in the default model.
- NADP+ + 14-demethyllanosterol <=> H+ + NADPH + 4,4-dimethyl-5alpha-cholesta-8,14,24-trien-3beta-ol in the endoplasmic reticulum. 4, 4-Dimethyl-5A-Cholesta-8, 24-Dien-3B-Ol:NADP+ D14-Oxidoreductase (EC 1.3.1.70), encoded by TM7SF2. PMID 11969204, 7946524.
- H+ + NADPH + 2 O2 + 14-demethyllanosterol => 2 H2O + NADP+ + 4alpha-carboxy-4beta-methyl-5alpha-cholesta-8,24-dien-3beta-ol in the endoplasmic reticulum. Methylsterol Monooxygenase (EC 1.14.13.72), no gene assigned. PMID 14653780, 6299366, 7430141. Closed in the default model.
- H+ + NADPH + presqualene-PP <=> NADP+ + PPi + squalene in the endoplasmic reticulum. Presqualene Diphosphate:Farnesyl-Diphosphate Farnesyltransferase (EC 2.5.1.21), encoded by FDFT1. PMID 10449533, 1527001, 7864626, 8509416.
- 2 farnesyl-PP <=> PPi + presqualene-PP in the endoplasmic reticulum. Farnesyl-Diphosphate:Farnesyl-Diphosphate Farnesyltransferase (EC 2.5.1.21), encoded by FDFT1. PMID 11108725, 1527001, 17180682, 7864626, 8509416.
- 3 24,25-dihydrolanosterol + CO2 => 2 H2O + 3 4,4-Dimethylcholesta-8(9),14-Dien-3Beta-Ol + 4 One Carbon Unit in the cytosol. RE3180C, no gene assigned. PMID 11111101. Closed in the default model.
- H+ + NADPH + 4,4-Dimethylcholesta-8(9),14-Dien-3Beta-Ol => 4,4-dimethyl-5alpha-cholesta-8-en-3-beta-ol + NADP+ in the cytosol. Delta14-Sterol Reductase (EC 1.3.1.70), encoded by TM7SF2. PMID 11111101. Closed in the default model.
- CO2 + 3 lanosterol => 3 4,4-dimethyl-5alpha-cholesta-8,14,24-trien-3beta-ol + 2 H2O + 4 One Carbon Unit in the cytosol. RE3181C, no gene assigned. PMID 11111101. Closed in the default model.
- H2O + 1-Gamma-Linolenoyl-Cholesterol, Cholesterol-Ester (18:3, Delta 6, 9, 12) => cholesterol + gamma-linolenate + H+ in the lysosome. Hydrolysis of 1-Gamma-Linolenoyl-Cholesterol, Cholesterol-Ester (18:3, Delta 6, 9, 12) (EC 3.1.1.13), encoded by LIPA or CEL. PMID 377822. Closed in the default model.
- H2O + 1-Linoleoyl-Cholesterol, Cholesterol-Ester (18:2, Delta 9, 12) => cholesterol + H+ + linoleate in the lysosome. Hydrolysis of 1-Linoleoyl-Cholesterol, Cholesterol-Ester (18:2, Delta 9, 12) (EC 3.1.1.13), encoded by LIPA or CEL. PMID 377822. Closed in the default model.
- H2O + 1-Vaccenoyl-Cholesterol, Cholesterol-Ester (18:1, Delta 11) => cholesterol + cis-vaccenic acid + H+ in the lysosome. Hydrolysis of 1-Vaccenoyl-Cholesterol, Cholesterol-Ester (18:1, Delta 11) (EC 3.1.1.13), encoded by LIPA or CEL. PMID 377822. Closed in the default model.
- H2O + 1-Timnodnoyl-Cholesterol, Cholesterol-Ester (20:5, Delta 5,8,11,14,17) => cholesterol + EPA + H+ in the lysosome. Hydrolysis of 1-Timnodnoyl-Cholesterol, Cholesterol-Ester (20:5, Delta 5, 8, 11, 14, 17) (EC 3.1.1.13), encoded by LIPA or CEL. PMID 377822. Closed in the default model.
- H2O + Cholesteryl Arachidonate, Cholesterol-Ester (20:4, Delta 5,8,11,14) => arachidonate + cholesterol + H+ in the lysosome. Hydrolysis of Cholesteryl Arachidonate, Cholesterol-Ester (20:4, Delta 5, 8, 11, 14) (EC 3.1.1.13), encoded by LIPA or CEL. PMID 377822. Closed in the default model.
- H2O + Cholesteryl Docosahexanoate, Cholesterol-Ester (22:6, Delta 4,7,10,13,16,19) => cholesterol + DHA + H+ in the lysosome. Hydrolysis of Cholesteryl Docosahexanoate, Cholesterol-Ester (22:6, Delta 4, 7, 10, 13, 16, 19) (EC 3.1.1.13), encoded by LIPA or CEL. PMID 377822. Closed in the default model.
- (R)-mevalonate + H+ => H2O + Mevalonate-Lactone in the cytosol. Formation of Mevalonate-Lactone, no gene assigned. PMID 11522061. Closed in the default model.